SRR9220403.asm1 (Gibbons-Lab/2021_microbiome_course_data): Pentose phosphate pathway
Organism: an organism or community that the file does not name
15 reactions and 28 genes.
The model file names no subsystems; reactions are grouped by the subsystem or pathway that their identifiers have in BiGG, VMH, KEGG or MetaCyc, so a group may be only a fragment of its pathway.

1. Glucose 6-phosphate dehydrogenase (G6PDH2r), EC 1.1.1.363, 1.1.1.49
   D-Glucose 6-phosphate + NADP+ <=> 6-phospho-D-glucono-1,5-lactone + H+ + NADPH  (cytosol)
   Genes: k141_667_74
   Rhea 15841, 15842; KEGG R00835; MetaNetX MNXR99907

2. 6-phosphogluconolactonase (PGL), EC 3.1.1.31
   6-phospho-D-glucono-1,5-lactone + H2O => 6-Phospho-D-gluconate + H+  (cytosol)
   Genes: k141_36_6 or k141_604_115 or k141_667_74
   Rhea 12556, 12557; KEGG R02035; MetaNetX MNXR102539

3. 6-phosphogluconate dehydratase (EDD), EC 4.2.1.12
   6-Phospho-D-gluconate => 2-Dehydro-3-deoxy-D-gluconate 6-phosphate + H2O  (cytosol)
   Genes: k141_209_7 or k141_667_75 or k141_707_45
   Rhea 17277, 17278; KEGG R02036; MetaNetX MNXR97898

4. 2-dehydro-3-deoxy-phosphogluconate aldolase (EDA), EC 4.1.2.14, 4.1.2.55
   2-Dehydro-3-deoxy-D-gluconate 6-phosphate => Glyceraldehyde 3-phosphate + Pyruvate  (cytosol)
   Genes: k141_667_76 or k141_700_16
   Rhea 17089, 17090; KEGG R05605; MetaNetX MNXR97897

5. Transaldolase (TALA), EC 2.2.1.2
   Glyceraldehyde 3-phosphate + Sedoheptulose 7-phosphate <=> D-Erythrose 4-phosphate + D-Fructose 6-phosphate  (cytosol)
   Genes: k141_18_52 or k141_200_64 or k141_436_2
   Rhea 17053, 17054; KEGG R01827; MetaNetX MNXR104715

6. Sedoheptulose 1,7-bisphosphate D-glyceraldehyde-3-phosphate-lyase (FBA3), EC 4.1.2.13
   Sedoheptulose 1,7-bisphosphate <=> Dihydroxyacetone phosphate + D-Erythrose 4-phosphate  (cytosol)
   Genes: k141_413_13 or k141_680_41 or k141_705_3 or k141_709_3 or k141_875_7
   Rhea 30167, 30168; KEGG R01829; MetaNetX MNXR99461

7. Transketolase (TKT2), EC 2.2.1.1
   D-Erythrose 4-phosphate + D-Xylulose 5-phosphate <=> D-Fructose 6-phosphate + Glyceraldehyde 3-phosphate  (cytosol)
   Genes: k141_200_63 or k141_372_46
   Rhea 27626, 27627; KEGG R01830; MetaNetX MNXR104869

8. Transketolase (TKT1), EC 2.2.1.1
   Alpha-D-Ribose 5-phosphate + D-Xylulose 5-phosphate <=> Glyceraldehyde 3-phosphate + Sedoheptulose 7-phosphate  (cytosol)
   Genes: k141_200_63 or k141_372_46
   MetaNetX MNXR104868

9. Phosphofructokinase (s7p) (PFK_3), EC 2.7.1.11
   ATP + Sedoheptulose 7-phosphate => ADP + H+ + Sedoheptulose 1,7-bisphosphate  (cytosol)
   Genes: k141_18_18
   Rhea 31443, 31444; KEGG R01843; MetaNetX MNXR102510

10. Sedoheptulose-bisphosphatase (SBP), EC 3.1.3.11, 3.1.3.37
   H2O + Sedoheptulose 1,7-bisphosphate => Phosphate + Sedoheptulose 7-phosphate  (cytosol)
   Genes: k141_18_27
   Rhea 17461, 17462; KEGG R01845; MetaNetX MNXR104279

11. Phosphogluconate dehydrogenase (GND), EC 1.1.1.351, 1.1.1.44
   6-Phospho-D-gluconate + NADP+ => CO2 + NADPH + D-Ribulose 5-phosphate  (cytosol)
   Genes: k141_575_62 or k141_680_27
   Rhea 10116, 10117; KEGG R01528; MetaNetX MNXR100389

12. Ribulose 5-phosphate 3-epimerase (RPE), EC 5.1.3.1
   D-Ribulose 5-phosphate <=> D-Xylulose 5-phosphate  (cytosol)
   Genes: k141_557_171 or k141_557_43 or k141_85_116
   Rhea 13677, 13678; KEGG R01529; MetaNetX MNXR104083

13. Ribose-5-phosphate isomerase (RPI), EC 5.3.1.6
   Alpha-D-Ribose 5-phosphate <=> D-Ribulose 5-phosphate  (cytosol)
   Genes: k141_362_13 or k141_85_110
   MetaNetX MNXR104084

14. Glucose 6 phosphate isomerase (G6PI), EC 5.1.3.15, 5.3.1.9
   D-Glucose 6-phosphate <=> Beta D glucose 6 phosphate  (cytosol)
   Genes: k141_727_2
   MetaNetX MNXR99909

15. Beta-D-Glucose-6-phosphate NADP+ 1-oxoreductase (G6PBDH), EC 1.1.1.363, 1.1.1.49
   Beta D glucose 6 phosphate + NADP+ => 6-phospho-D-glucono-1,5-lactone + H+ + NADPH  (cytosol)
   Genes: k141_667_74
   KEGG R02736; MetaNetX MNXR99903